Glycerophospholipid metabolism in Corynebacterium pseudodiphtheriticum DSM 44287
Subsystem of EMBL GEMs Corynebacterium pseudodiphtheriticum DSM 44287, a genome-scale metabolic model of Corynebacterium pseudodiphtheriticum DSM 44287. It holds 57 reactions and 10 genes.
The model file names no subsystems; reactions are grouped by the subsystem or pathway that their identifiers have in BiGG, VMH, KEGG or MetaCyc, so a group may be only a fragment of its pathway.

1. 2-acyl-glycerophospho-ethanolamine acyltransferase (n-C12:0) (2AGPEAT120)
   2-Acyl-sn-glycero-3-phosphoethanolamine (n-C12:0) + ATP + Dodecanoate (n-C12:0) => AMP + Phosphatidylethanolamine (didodecanoyl, n-C12:0) + Diphosphate  (cytosol)

2. 2-acyl-glycerophospho-ethanolamine acyltransferase (n-C14:0) (2AGPEAT140)
   2-Acyl-sn-glycero-3-phosphoethanolamine (n-C14:0) + ATP + Tetradecanoate (n-C14:0) => AMP + Phosphatidylethanolamine (ditetradecanoyl, n-C14:0) + Diphosphate  (cytosol)

3. 2-acyl-glycerophospho-ethanolamine acyltransferase (n-C14:1) (2AGPEAT141)
   2-Acyl-sn-glycero-3-phosphoethanolamine (n-C14:1) + ATP + Tetradecenoate (n-C14:1) => AMP + Phosphatidylethanolamine (ditetradec-7-enoyl, n-C14:1) + Diphosphate  (cytosol)

4. 2-acyl-glycerophospho-ethanolamine acyltransferase (n-C16:0) (2AGPEAT160), EC 2.3.1.40
   2-Acyl-sn-glycero-3-phosphoethanolamine (n-C16:0) + ATP + Hexadecanoate (n-C16:0) => AMP + Phosphatidylethanolamine (dihexadecanoyl, n-C16:0) + Diphosphate  (cytosol)

5. 2-acyl-glycerophospho-ethanolamine acyltransferase (n-C16:1) (2AGPEAT161)
   2-Acyl-sn-glycero-3-phosphoethanolamine (n-C16:1) + ATP + Hexadecenoate (n-C16:1) => AMP + Phosphatidylethanolamine (dihexadec-9enoyl, n-C16:1) + Diphosphate  (cytosol)

6. 2-acyl-glycerophospho-ethanolamine acyltransferase (n-C18:1) (2AGPEAT181)
   2-Acyl-sn-glycero-3-phosphoethanolamine (n-C18:1) + ATP + Octadecenoate (n-C18:1) => AMP + Phosphatidylethanolamine (dioctadec-11-enoyl, n-C18:1) + Diphosphate  (cytosol)

7. 2-acyl-glycerophospho-glycerol acyltransferase (n-C14:1) (2AGPGAT141)
   2-Acyl-sn-glycero-3-phosphoglycerol (n-C14:1) + ATP + Tetradecenoate (n-C14:1) => AMP + Phosphatidylglycerol (ditetradec-7-enoyl, n-C14:1) + Diphosphate  (cytosol)

8. 2-acyl-glycerophospho-glycerol acyltransferase (n-C18:0) (2AGPGAT180)
   2-Acyl-sn-glycero-3-phosphoglycerol (n-C18:0) + ATP + Octadecanoate (n-C18:0) => AMP + Phosphatidylglycerol (dioctadecanoyl, n-C18:0) + Diphosphate  (cytosol)

9. Diacylglycerol kinase (n-C12:0) (DAGK120)
   1,2-Diacyl-sn-glycerol (didodecanoyl, n-C12:0) + ATP => ADP + H+ + 1,2-didodecanoyl-sn-glycerol 3-phosphate  (cytosol)
   Genes: WP_021354023.1

10. CDP-diacylglycerol synthetase (n-C12:0) (DASYN120), EC 2.7.7.41
   CTP + H+ + 1,2-didodecanoyl-sn-glycerol 3-phosphate => CDP-1,2-didodecanoylglycerol + Diphosphate  (cytosol)
   Genes: WP_035000602.1

11. Phosphatidylglycerol synthase (n-C12:0) (PGSA120), EC 2.7.8.5
   CDP-1,2-didodecanoylglycerol + Glycerol 3-phosphate => CMP + H+ + Phosphatidylglycerophosphate (didodecanoyl, n-C12:0)  (cytosol)

12. Phosphatidylglycerol phosphate phosphatase (n-C14:0) (PGPP120), EC 3.1.3.27
   H2O + Phosphatidylglycerophosphate (didodecanoyl, n-C12:0) => Phosphatidylglycerol (didodecanoyl, n-C12:0) + Phosphate  (cytosol)

13. Diacylglycerol kinase (n-C16:0) (DAGK160), EC 2.7.1.107
   1,2-Diacyl-sn-glycerol (dihexadecanoyl, n-C16:0) + ATP => ADP + H+ + 1,2-dihexadecanoyl-sn-glycerol 3-phosphate  (cytosol)
   Genes: WP_021354023.1

14. CDP-diacylglycerol synthetase (n-C16:0) (DASYN160), EC 2.7.7.41
   CTP + H+ + 1,2-dihexadecanoyl-sn-glycerol 3-phosphate => CDP-1,2-dihexadecanoylglycerol + Diphosphate  (cytosol)
   Genes: WP_021352680.1 or WP_035000602.1

15. CDPPT160
   CDP-1,2-dihexadecanoylglycerol + Myo-Inositol => CMP + H+ + Phosphatidyl 1D myo inositol  (cytosol)
   Genes: pgsA [WP_021352572_1]

16. Phosphatidylglycerol synthase (n-C16:0) (PGSA160), EC 2.7.8.5
   CDP-1,2-dihexadecanoylglycerol + Glycerol 3-phosphate => CMP + H+ + Phosphatidylglycerophosphate (dihexadecanoyl, n-C16:0)  (cytosol)
   Genes: WP_023019345.1

17. Phosphatidylglycerol phosphate phosphatase (n-C16:0) (PGPP160), EC 3.1.3.27
   H2O + Phosphatidylglycerophosphate (dihexadecanoyl, n-C16:0) => Phosphatidylglycerol (dihexadecanoyl, n-C16:0) + Phosphate  (cytosol)

18. Diacylglycerol kinase (n-C16:1) (DAGK161)
   1,2-Diacyl-sn-glycerol (dihexadec-9-enoyl, n-C16:1) + ATP => ADP + H+ + 1,2-dihexadec-9-enoyl-sn-glycerol 3-phosphate  (cytosol)
   Genes: WP_021354023.1

19. CDP-diacylglycerol synthetase (n-C16:1) (DASYN161), EC 2.7.7.41
   CTP + H+ + 1,2-dihexadec-9-enoyl-sn-glycerol 3-phosphate => CDP-1,2-dihexadec-9-enoylglycerol + Diphosphate  (cytosol)
   Genes: WP_035000602.1

20. Phosphatidylglycerol synthase (n-C16:1) (PGSA161), EC 2.7.8.5
   CDP-1,2-dihexadec-9-enoylglycerol + Glycerol 3-phosphate => CMP + H+ + Phosphatidylglycerophosphate (dihexadec-9-enoyl, n-C16:1)  (cytosol)

21. Phosphatidylglycerol phosphate phosphatase (n-C16:1) (PGPP161), EC 3.1.3.27
   H2O + Phosphatidylglycerophosphate (dihexadec-9-enoyl, n-C16:1) => Phosphatidylglycerol (dihexadec-9-enoyl, n-C16:1) + Phosphate  (cytosol)

22. Glycerophosphodiester phosphodiesterase (Glycerophosphoethanolamine) (GPDDA2), EC 3.1.4.46
   Sn-Glycero-3-phosphoethanolamine + H2O => Ethanolamine + Glycerol 3-phosphate + H+  (cytosol)
   Genes: WP_021353454.1 or WP_027017555.1

23. Glycerol-3-phosphate acyltransferase (C16:0) (G3PAT160), EC 2.3.1.15
   Glycerol 3-phosphate + Palmitoyl-ACP (n-C16:0ACP) => 1-hexadecanoyl-sn-glycerol 3-phosphate + Acyl carrier protein  (cytosol)

24. 1-hexadecanoyl-sn-glycerol 3-phosphate O-acyltransferase (n-C16:0) (AGPAT160), EC 2.3.1.51
   1-hexadecanoyl-sn-glycerol 3-phosphate + Palmitoyl-ACP (n-C16:0ACP) => Acyl carrier protein + 1,2-dihexadecanoyl-sn-glycerol 3-phosphate  (cytosol)
   Genes: WP_027018317.1

25. Glycerol-3-phosphate dehydrogenase (NAD) (G3PD1), EC 1.1.1.94
   Glycerol 3-phosphate + NAD+ <=> Dihydroxyacetone phosphate + H+ + NADH  (cytosol)
   Genes: WP_024272661.1

26. Glycerophosphodiester phosphodiesterase (Glycerophosphoglycerol) (GPDDA4), EC 3.1.4.46
   Glycerophosphoglycerol + H2O => Glycerol + Glycerol 3-phosphate + H+  (cytosol)
   Genes: WP_027017555.1

27. Phosphatidylglycerol phosphate phosphatase (periplasm, n-C16:0) (PGPP160pp), EC 3.1.3.27
   H2O + Phosphatidylglycerophosphate (dihexadecanoyl, n-C16:0) => Phosphatidylglycerol (dihexadecanoyl, n-C16:0) + Phosphate  (periplasm)

28. Cardiolipin synthase (periplasmic, n-C16:0) (CLPNS160pp)
   2 Phosphatidylglycerol (dihexadecanoyl, n-C16:0) <=> Cardiolipin (tetrahexadecanoyl, n-C16:0) + Glycerol  (periplasm)
   Genes: WP_027018218.1

29. Cardiolipin hydrolase (periplasm, n-C16:0) (CLPNH160pp)
   Cardiolipin (tetrahexadecanoyl, n-C16:0) + H2O => H+ + 1,2-dihexadecanoyl-sn-glycerol 3-phosphate + Phosphatidylglycerol (dihexadecanoyl, n-C16:0)  (periplasm)

30. Phosphatidate phosphatase (periplasmic, n-C16:0) (PAPA160pp), EC 3.1.3.4
   H2O + 1,2-dihexadecanoyl-sn-glycerol 3-phosphate => 1,2-Diacyl-sn-glycerol (dihexadecanoyl, n-C16:0) + Phosphate  (periplasm)

31. Phospholipase A2 (phosphatidylglycerol, n-C16:0) (periplasm) (PLIPA2G160pp)
   H2O + Phosphatidylglycerol (dihexadecanoyl, n-C16:0) => 1-Acyl-sn-glycero-3-phosphoglycerol (n-C16:0) + H+ + Hexadecanoate (n-C16:0)  (periplasm)

32. Lysophospholipase L1 (2-acylglycerophosphoglycerol, n-C16:0) (periplasm) (LPLIPAL1G160pp)
   1-Acyl-sn-glycero-3-phosphoglycerol (n-C16:0) + H2O => Glycerophosphoglycerol + H+ + Hexadecanoate (n-C16:0)  (periplasm)

33. Cardiolipin synthase (periplasmic, n-C12:0) (CLPNS120pp)
   2 Phosphatidylglycerol (didodecanoyl, n-C12:0) <=> Cardiolipin (tetradodecanoyl, n-C12:0) + Glycerol  (periplasm)
   Genes: WP_027018218.1

34. Cardiolipin hydrolase (periplasm, n-C12:0) (CLPNH120pp)
   Cardiolipin (tetradodecanoyl, n-C12:0) + H2O => H+ + 1,2-didodecanoyl-sn-glycerol 3-phosphate + Phosphatidylglycerol (didodecanoyl, n-C12:0)  (periplasm)

35. Phosphatidate phosphatase (periplasmic, n-C12:0) (PAPA120pp)
   H2O + 1,2-didodecanoyl-sn-glycerol 3-phosphate => 1,2-Diacyl-sn-glycerol (didodecanoyl, n-C12:0) + Phosphate  (periplasm)

36. Cardiolipin synthase (periplasmic, n-C16:1) (CLPNS161pp)
   2 Phosphatidylglycerol (dihexadec-9-enoyl, n-C16:1) <=> Cardiolipin (tetrahexadec-9-enoyl, n-C16:1) + Glycerol  (periplasm)
   Genes: WP_027018218.1

37. Cardiolipin hydrolase (periplasm, n-C16:1) (CLPNH161pp)
   Cardiolipin (tetrahexadec-9-enoyl, n-C16:1) + H2O => H+ + 1,2-dihexadec-9-enoyl-sn-glycerol 3-phosphate + Phosphatidylglycerol (dihexadec-9-enoyl, n-C16:1)  (periplasm)

38. Phosphatidate phosphatase (periplasmic, n-C16:1) (PAPA161pp)
   H2O + 1,2-dihexadec-9-enoyl-sn-glycerol 3-phosphate => 1,2-Diacyl-sn-glycerol (dihexadec-9-enoyl, n-C16:1) + Phosphate  (periplasm)

39. Phospholipase A1 (phosphatidylethanolamine, n-C12:0) (periplasm) (PLIPA1E120pp)
   H2O + Phosphatidylethanolamine (didodecanoyl, n-C12:0) => 2-Acyl-sn-glycero-3-phosphoethanolamine (n-C12:0) + Dodecanoate (n-C12:0) + H+  (periplasm)

40. Phospholipase A1 (phosphatidylethanolamine, n-C14:0) (periplasm) (PLIPA1E140pp)
   H2O + Phosphatidylethanolamine (ditetradecanoyl, n-C14:0) => 2-Acyl-sn-glycero-3-phosphoethanolamine (n-C14:0) + H+ + Tetradecanoate (n-C14:0)  (periplasm)

41. Phospholipase A1 (phosphatidylethanolamine, n-C14:1) (periplasm) (PLIPA1E141pp)
   H2O + Phosphatidylethanolamine (ditetradec-7-enoyl, n-C14:1) => 2-Acyl-sn-glycero-3-phosphoethanolamine (n-C14:1) + H+ + Tetradecenoate (n-C14:1)  (periplasm)

42. Phospholipase A1 (phosphatidylethanolamine, n-C16:0) (periplasm) (PLIPA1E160pp), EC 3.1.1.32
   H2O + Phosphatidylethanolamine (dihexadecanoyl, n-C16:0) => 2-Acyl-sn-glycero-3-phosphoethanolamine (n-C16:0) + H+ + Hexadecanoate (n-C16:0)  (periplasm)

43. Phospholipase A1 (phosphatidylethanolamine, n-C16:1) (periplasm) (PLIPA1E161pp)
   H2O + Phosphatidylethanolamine (dihexadec-9enoyl, n-C16:1) => 2-Acyl-sn-glycero-3-phosphoethanolamine (n-C16:1) + H+ + Hexadecenoate (n-C16:1)  (periplasm)

44. Phospholipase A1 (phosphatidylethanolamine, n-C18:1) (periplasm) (PLIPA1E181pp)
   H2O + Phosphatidylethanolamine (dioctadec-11-enoyl, n-C18:1) => 2-Acyl-sn-glycero-3-phosphoethanolamine (n-C18:1) + H+ + Octadecenoate (n-C18:1)  (periplasm)

45. Phospholipase A1 (phosphatidylglycerol, n-C14:1) (periplasm) (PLIPA1G141pp)
   H2O + Phosphatidylglycerol (ditetradec-7-enoyl, n-C14:1) => 2-Acyl-sn-glycero-3-phosphoglycerol (n-C14:1) + H+ + Tetradecenoate (n-C14:1)  (periplasm)

46. Phospholipase A1 (phosphatidylglycerol, n-C18:0) (periplasm) (PLIPA1G180pp)
   H2O + Phosphatidylglycerol (dioctadecanoyl, n-C18:0) => 2-Acyl-sn-glycero-3-phosphoglycerol (n-C18:0) + H+ + Octadecanoate (n-C18:0)  (periplasm)

47. Sulfite reductase (SO3R)
   5 H+ + 3 NADH + Sulfite => 3 H2O + Hydrogen sulfide + 3 NAD+  (cytosol)

48. CDP-Diacylglycerol pyrophostatase (C16:0, C19:0) (CDAPPA160190)
   H2O + Cdp diacylglycerol (C16:0, C19:0) => CMP + 2 H+ + 1,2-sn-glycerol 3-phosphate  (cytosol)

49. CDP-diacylglycerol synthetase (C16:0, C19:0) (DASYN160190)
   CTP + H+ + 1,2-sn-glycerol 3-phosphate => Diphosphate + Cdp diacylglycerol (C16:0, C19:0)  (cytosol)
   Genes: WP_021352680.1

50. CDAPPA190
   H2O + Cdp diacylglycerol (C19:0, C19:0) => CMP + 2 H+ + 1,2-sn-glycerol 3-phosphate  (cytosol)

51. DASYN190190
   CTP + H+ + 1,2-sn-glycerol 3-phosphate => Diphosphate + Cdp diacylglycerol (C19:0, C19:0)  (cytosol)
   Genes: WP_021352680.1

52. Diacylglycerol kinase (n-C14:0) (DAGK140)
   1,2-Diacyl-sn-glycerol (ditetradecanoyl, n-C14:0) + ATP => ADP + H+ + 1,2-ditetradecanoyl-sn-glycerol 3-phosphate  (cytosol)
   Genes: WP_021354023.1

53. Phosphatidate phosphatase (n-C14:0) (PAPA140)
   H2O + 1,2-ditetradecanoyl-sn-glycerol 3-phosphate => 1,2-Diacyl-sn-glycerol (ditetradecanoyl, n-C14:0) + Phosphate  (cytosol)

54. Diacylglycerol kinase (n-C14:1) (DAGK141)
   1,2-Diacyl-sn-glycerol (ditetradec-7-enoyl, n-C14:1) + ATP => ADP + H+ + 1,2-ditetradec-7-enoyl-sn-glycerol 3-phosphate  (cytosol)
   Genes: WP_021354023.1

55. Phosphatidate phosphatase (n-C14:1) (PAPA141)
   H2O + 1,2-ditetradec-7-enoyl-sn-glycerol 3-phosphate => 1,2-Diacyl-sn-glycerol (ditetradec-7-enoyl, n-C14:1) + Phosphate  (cytosol)

56. Diacylglycerol kinase (n-C18:1) (DAGK181)
   1,2-Diacyl-sn-glycerol (dioctadec-11-enoyl, n-C18:1) + ATP => ADP + H+ + 1,2-dioctadec-11-enoyl-sn-glycerol 3-phosphate  (cytosol)
   Genes: WP_021354023.1

57. Phosphatidate phosphatase (n-C18:1) (PAPA181)
   H2O + 1,2-dioctadec-11-enoyl-sn-glycerol 3-phosphate => 1,2-Diacyl-sn-glycerol (dioctadec-11-enoyl, n-C18:1) + Phosphate  (cytosol)

Genes: WP_027018317.1, pgsA, WP_027018218.1, WP_021354023.1, WP_035000602.1, WP_021352680.1, WP_024272661.1, WP_021353454.1, WP_027017555.1, WP_023019345.1